Folate biosynthesis in Maribacter sp. (strain HTCC2170 / KCCM 42371)
Subsystem of Path2Models BMID000000141001, a genome-scale metabolic model of Maribacter sp. (strain HTCC2170 / KCCM 42371). It holds 23 reactions and 21 genes.
The model assigns no subsystems; reactions are grouped by the KEGG pathway of their KEGG reaction, so a group may be only a fragment of its pathway. Arrows are two-way because the pipeline did not curate directions.

- H(+) + NADH(2-) + folate <=> dihydrofolate(2-) + NAD(+) in the intracellular. dihydrofolate:NAD+ oxidoreductase (EC 1.5.1.3), encoded by FB2170_17291.
- H(+) + NADH(2-) + dihydrofolate(2-) <=> (6S)-5,6,7,8-tetrahydrofolate + NAD(+) in the intracellular. 5,6,7,8-tetrahydrofolate:NAD+ oxidoreductase (EC 1.5.1.3), encoded by FB2170_17291.
- 2 H(+) + 2 NADH(2-) + folate <=> (6S)-5,6,7,8-tetrahydrofolate + 2 NAD(+) in the intracellular. 5,6,7,8-tetrahydrofolate:NAD+ oxidoreductase (EC 1.5.1.3), encoded by FB2170_17291.
- H(+) + dihydrofolate(2-) + NADPH <=> NADP(+) + (6S)-5,6,7,8-tetrahydrofolate in the intracellular. 5,6,7,8-tetrahydrofolate:NADP+ oxidoreductase (EC 1.5.1.3), encoded by FB2170_17291 or MetaCyc_GH3X_235_MONOMER.
- H(+) + NADPH + folate <=> dihydrofolate(2-) + NADP(+) in the intracellular. dihydrofolate:NADP+ oxidoreductase (EC 1.5.1.3), encoded by FB2170_17291.
- H(+) + dihydrofolate(2-) + ADP + phosphate <=> ATP + L-glutamate + 7,8-dihydropteroate in the intracellular. 7,8-dihydropteroate:L-glutamate ligase (ADP-forming) (EC 6.3.2.12, 6.3.2.17), encoded by FB2170_17411 or MetaCyc_GH3X_264_MONOMER.
- 2-Amino-4-hydroxy-6-hydroxymethyl-7,8-dihydropteridine diphosphate + 4-aminobenzoate <=> diphosphate(3-) + 7,8-dihydropteroate in the intracellular. 2-amino-4-hydroxy-6-hydroxymethyl-7,8-dihydropteridine-diphosphate:4-aminobenzoate 2-amino-4-hydroxydihydropteridine-6-methenyltransferase (EC 2.5.1.15), encoded by FB2170_01647 or MetaCyc_GH3X_607_MONOMER.
- H2O + 7,8-dihydropteroate <=> 4-aminobenzoate + 2-amino-6-(hydroxymethyl)-7,8-dihydropteridin-4-ol in the intracellular. 2-amino-4-hydroxy-6-hydroxymethyl-7,8-dihydropteridine:4-aminobenzoate 2-amino-4-hydroxydihydropteridine-6-methenyltransferase (EC 2.5.1.15), encoded by FB2170_01647.
- H(+) + pyruvate + 4-aminobenzoate <=> 4-amino-4-deoxychorismate(1-) in the intracellular. 4-amino-4-deoxychorismate pyruvate-lyase (EC 4.1.3.38), encoded by MetaCyc_GH3X_2325_MONOMER.
- chorismate(2-) + L-glutamine zwitterion <=> 4-amino-4-deoxychorismate(1-) + L-glutamate in the intracellular. chorismate:L-glutamine aminotransferase (EC 2.6.1.85), encoded by FB2170_12476 or MetaCyc_GH3X_430_MONOMER or MetaCyc_GH3X_2732_MONOMER or MetaCyc_GH3X_3406_MONOMER.
- Tetrahydrofolyl-[Glu](n) + ATP + L-glutamate <=> Tetrahydrofolyl-[Glu](n) + ADP + phosphate in the intracellular. Tetrahydrofolyl-[Glu](n):L-glutamate gamma-ligase (ADP-forming) (EC 6.3.2.17), encoded by FB2170_17411.
- ATP + (6S)-5,6,7,8-tetrahydrofolate + L-glutamate <=> a tetrahydrofolate-glutamate + ADP + phosphate in the intracellular. Tetrahydrofolate:L-glutamate gamma-ligase (ADP-forming) (EC 6.3.2.17), encoded by FB2170_17411.
- H2O + GTP <=> diphosphate(3-) + cyclic pyranopterin monophosphate hydrate in the intracellular. GTP 8,9-lyase (cyclic pyranopterin monophosphate-forming) (EC 4.1.99.18), encoded by FB2170_09361 or FB2170_09366.
- cyclic pyranopterin monophosphate hydrate + 2 a sulfur acceptor <=> Molybdopterin in the intracellular. R09395, encoded by FB2170_09351 or FB2170_09356.
- 2 H(+) + 2 NADPH + folate <=> 2 NADP(+) + (6S)-5,6,7,8-tetrahydrofolate in the intracellular. 5,6,7,8-tetrahydrofolate:NADP+ oxidoreductase (EC 1.5.1.3), encoded by FB2170_17291.
- 3 H(+) + 7-cyano-7-deazaguanine + 2 NADPH <=> 7-ammoniomethyl-7-deazaguanine + 2 NADP(+) in the intracellular. 7-aminomethyl-7-carbaguanine:NADP+ oxidoreductase (EC 1.7.1.13), no gene assigned.
- H(+) + H2O + GTP <=> Formamidopyrimidine nucleoside triphosphate in the intracellular. GTP 8,9-hydrolase (EC 3.5.4.16), encoded by FB2170_01741 or FB2170_10696.
- H2O + Formamidopyrimidine nucleoside triphosphate <=> 2 H(+) + formate + triaminopyrimidine triphosphate in the intracellular. formamidopyrimidine nucleoside triphosphate amidohydrolase (EC 3.5.4.16), encoded by FB2170_01741 or FB2170_10696.
- H(+) + triaminopyrimidine triphosphate <=> 2,5-Diamino-6-(5'-triphosphoryl-3',4'-trihydroxy-2'-oxopentyl)- amino-4-oxopyrimidine in the intracellular. 2,5-Diaminopyrimidine nucleoside triphosphate mutase (EC 3.5.4.16), encoded by FB2170_01741 or FB2170_10696.
- H(+) + H2O + 7,8-dihydroneopterin 3'-triphosphate(4-) <=> 2,5-Diamino-6-(5'-triphosphoryl-3',4'-trihydroxy-2'-oxopentyl)- amino-4-oxopyrimidine in the intracellular. 2-Amino-4-hydroxy-6-(erythro-1,2,3-trihydroxypropyl) dihydropteridine triphosphate hydrolase (EC 3.5.4.16), encoded by FB2170_01741 or FB2170_10696.
- 3 H2O + 7,8-dihydroneopterin 3'-triphosphate(4-) <=> 2 H(+) + 3 phosphate + 7,8-dihydroneopterin in the intracellular. 2-Amino-4-hydroxy-6-(erythro-1,2,3-trihydroxypropyl) dihydropteridine triphosphate phosphohydrolase (alkaline optimum) (EC 3.1.3.1), encoded by FB2170_00115.
- H(+) + triphosphate(4-) + 6-pyruvoyl-5,6,7,8-tetrahydropterin <=> H(+) + 7,8-dihydroneopterin 3'-triphosphate(4-) in the intracellular. 2-amino-4-hydroxy-6-(erythro-1,2,3-trihydroxypropyl) dihydropteridine triphosphate lyase (EC 4.2.3.12), encoded by FB2170_06420 or FB2170_16111 or MetaCyc_GH3X_3455_MONOMER.
- H(+) + H2O + 7,8-dihydroneopterin 3'-triphosphate(4-) <=> 2 H(+) + 6-carboxy-5,6,7,8-tetrahydropterin + triphosphate(4-) + acetaldehyde in the intracellular. 7,8-dihydroneopterin 3'-triphosphate acetaldehyde-lyase (6-carboxy-5,6,7,8-tetrahydropterin and triphosphate-forming) (EC 4.1.2.50), encoded by FB2170_06420 or FB2170_16111.